One subsystem of AGORA2 Klebsiella pneumoniae JH1, a genome-scale metabolic model of Klebsiella pneumoniae JH1, version 2.01: 4 reactions and 6 genes.
Reactions are grouped by the subsystem they have in other AGORA2 strains.

- Adenine + 5-Phospho-alpha-D-ribose 1-diphosphate → AMP + Diphosphate in the cytoplasm. Adenine Phosphoribosyltransferase (EC 2.4.2.7, 2.4.2.8), encoded by WP_004183212.1 or JH1_RS0101050.
- Guanine + 5-Phospho-alpha-D-ribose 1-diphosphate → GMP + Diphosphate in the cytoplasm. Guanine Phosphoribosyltransferase (EC 2.4.2.22, 2.4.2.7, 2.4.2.8), encoded by JH1_RS0124555 or JH1_RS0122850.
- Hypoxanthine + 5-Phospho-alpha-D-ribose 1-diphosphate → IMP + Diphosphate in the cytoplasm. Hypoxanthine Phosphoribosyltransferase (Hypoxanthine) (EC 2.4.2.8), encoded by JH1_RS0124555.
- 5-Phospho-alpha-D-ribose 1-diphosphate + uracil → Diphosphate + UMP in the cytoplasm. uracil phosphoribosyltransferase (EC 2.4.2.9), encoded by (JH1_RS0108930 or WP_002913827.1) and unknown gene.

Genes: WP_004183212.1, JH1_RS0101050, JH1_RS0124555, JH1_RS0122850, JH1_RS0108930, WP_002913827.1

Subsystem: Nucleotide salvage pathway